De Novo Triacylglycerol Biosynthesis TG(19:0/a-21:0/i-13:0) (SMP0108982, PW110025)

Organism: Bos taurus
Category: Metabolic

Description:
A triglyceride (TG, triacylglycerol, TAG, or triacylglyceride) is an ester derived from glycerol and three fatty acids. Triglycerides are the main constituents of body fat in humans and other animals, as well as vegetable fat. They are also present in the blood to enable the bidirectional transference of adipose fat and blood glucose from the liver, and are a major component of human skin oils (Wikipedia). De novo biosynthesis of triglycerides is also known as the phosphatidic acid pathway, and it is mainly associated with the liver and adipose tissue. All membrane-localized enzymes are coloured dark green in the image. First, dihydroxyacetone phosphate (or glycerone phosphate) from glycolysis is used by the cytosolic enzyme glycerol-3-phosphate dehydrogenase [NAD(+)] to synthesize sn-glycerol 3-phosphate. Second, the mitochondrial outer membrane enzyme glycerol-3-phosphate acyltransferase esterifies an acyl-group to the sn-1 position of sn-glycerol 3-phosphate to form 1-acyl-sn-glycerol 3-phosphate (lysophosphatidic acid or LPA). The next three steps are localized to the endoplasmic reticulum membrane. The enzyme 1-acyl-sn-glycerol-3-phosphate acyltransferase converts LPA into phosphatidic acid (1,2-diacyl-sn-glycerol 3-phosphate) by esterifying an acyl-group to the sn-2 position of the glycerol backbone. Next, magnesium-dependent phosphatidate phosphatase catalyzes the conversion of phosphatidic acid into diacylglycerol. Last, the enzyme diacylglycerol O-acyltransferase synthesizes triacylglycerol from diacylglycerol and a fatty acyl-CoA.

Steps:
1. NADH + Dihydroxyacetone phosphate + Hydrogen Ion => NAD + Glycerol 3-phosphate; enzyme: Glycerol-3-phosphate dehydrogenase [NAD(+)], cytoplasmic (GPD1)
2. Nonadecanoyl-CoA + Glycerol 3-phosphate => Coenzyme A + LPA(19:0/0:0); enzyme: Dihydroxyacetone phosphate acyltransferase (GNPAT)
3. Transport: LPA(19:0/0:0) [Mitochondrial Outer Membrane] => LPA(19:0/0:0) [Endoplasmic Reticulum Membrane]
4. Anteisoheneicosanoyl-CoA + LPA(19:0/0:0) => Coenzyme A + PA(19:0/a-21:0); enzyme: 1-acyl-sn-glycerol-3-phosphate acyltransferase alpha (AGPAT1)
5. Water + PA(19:0/a-21:0) => DG(19:0/a-21:0/0:0) + Phosphate; enzyme: Lipin 1 (LPIN1)
6. DG(19:0/a-21:0/0:0) + Isotridecanoyl-CoA => Coenzyme A + TG(19:0/a-21:0/i-13:0); enzyme: Diacylglycerol O-acyltransferase 1 (DGAT1)

Linked pathways:
Glycolysis via Dihydroxyacetone phosphate

Proteins:
Glycerol-3-phosphate dehydrogenase [NAD(+)], cytoplasmic (GPD1, Q5EA88); Dihydroxyacetone phosphate acyltransferase (GNPAT, A4IF87); Lipin 1 (LPIN1, E1BPE8); Diacylglycerol O-acyltransferase 1 (DGAT1, Q8MK44); 1-acyl-sn-glycerol-3-phosphate acyltransferase alpha (AGPAT1, Q95JH2)

Metabolites:
Anteisoheneicosanoyl-CoA; Coenzyme A; DG(19:0/a-21:0/0:0); Dihydroxyacetone phosphate; Glycerol 3-phosphate; Hydrogen Ion; Isotridecanoyl-CoA; LPA(19:0/0:0); NAD; NADH; Nonadecanoyl-CoA; PA(19:0/a-21:0); Phosphate; TG(19:0/a-21:0/i-13:0); Water